KBase model GCF_000091305.1: D-Glutamine and D-glutamate metabolism
Organism: Streptomyces scabiei 87.22
3 reactions and 3 genes.
The model file names no subsystems; reactions are grouped by the subsystem or pathway that their identifiers have in BiGG, VMH, KEGG or MetaCyc, so a group may be only a fragment of its pathway.

reaction | equation | compartment | EC | gene rule | PMID
rxn02286_c0: UDP-N-acetylmuramate:L-alanine ligase (ADP-forming) | ATP + L-Alanine + UDP-MurNAc => ADP + Phosphate + H+ + UDP-N-acetylmuramoyl-L-alanine | cytosol | 6.3.2.8 | SCAB_RS09720 | -
rxn02008_c0: UDP-N-acetylmuramoyl-L-alanine:D-glutamate ligase(ADP-forming) | ATP + D-Glutamate + UDP-N-acetylmuramoyl-L-alanine => ADP + Phosphate + H+ + UDP-N-acetylmuramoyl-L-alanyl-D-glutamate | cytosol | 6.3.2.9 | SCAB_RS32480 | -
rxn00193_c0: glutamate racemase | L-Glutamate <=> D-Glutamate | cytosol | 5.1.1.3 | SCAB_RS39735 | -